A KEGG organism pathway
Organism: Escherichia coli B REL606 (Prokaryotes > Bacteria > Enterobacteria > Escherichia)
Projected from a reference pathway through KEGG orthologs, so not all of it need apply to this organism.

## Reaction sequence 1
1. L-Glutamate => 4-Aminobutanoate. L-Glutamate <=> 4-Aminobutanoate + CO2 (R00261, EC 4.1.1.15). Catalysed by glutamate decarboxylase: gadB (ECB_01451), gadA (ECB_03365).
2. 4-Aminobutanoate <=> Succinate semialdehyde. 4-Aminobutanoate + 2-Oxoglutarate <=> Succinate semialdehyde + L-Glutamate (R01648, EC 2.6.1.19). Catalysed by 4-aminobutyrate aminotransferase: goaG (ECB_01279); 4-aminobutyrate aminotransferase / (S)-3-amino-2-methylpropionate transaminase / 5-aminovalerate transaminase: gabT (ECB_02518).
3. Succinate semialdehyde => Succinate. Succinate semialdehyde + NAD+ + H2O <=> Succinate + NADH + H+ (R00713, EC 1.2.1.16, 1.2.1.24). Catalysed by succinate-semialdehyde dehydrogenase / glutarate-semialdehyde dehydrogenase: gabD (ECB_02517); succinate-semialdehyde dehydrogenase: yneI (ECB_01482). Alternatively: Succinate semialdehyde + NADP+ + H2O <=> Succinate + NADPH + H+ (R00714, EC 1.2.1.16, 1.2.1.79). Catalysed by succinate-semialdehyde dehydrogenase / glutarate-semialdehyde dehydrogenase: gabD; succinate-semialdehyde dehydrogenase: yneI.

## Further reactions
Acetyl-CoA <=> Acetoacetyl-CoA. 2 Acetyl-CoA <=> CoA + Acetoacetyl-CoA (R00238, EC 2.3.1.9). Catalysed by acetyl-CoA C-acetyltransferase: atoB (ECB_02151), yqeF (ECB_02692).
Acetoacetyl-CoA <=> Acetoacetate. Acetoacetyl-CoA + Acetate <=> Acetoacetate + Acetyl-CoA (R01359, EC 2.8.3.8). Catalysed by acetate CoA/acetoacetate CoA-transferase alpha subunit: atoD (ECB_02148); acetate CoA/acetoacetate CoA-transferase beta subunit: atoA (ECB_02149); acetate CoA-transferase: ydiF (ECB_01663).
Succinate <=> Fumarate. Quinone + Succinate <=> Hydroquinone + Fumarate (R02164, EC 1.3.5.1). Catalysed by succinate dehydrogenase flavoprotein subunit: sdhA (ECB_00683); succinate dehydrogenase iron-sulfur subunit: sdhB (ECB_00684); succinate dehydrogenase cytochrome b subunit: sdhC (ECB_00681); succinate dehydrogenase membrane anchor subunit: sdhD (ECB_00682); succinate dehydrogenase flavoprotein subunit: frdA (ECB_04026); succinate dehydrogenase iron-sulfur subunit: frdB (ECB_04025); succinate dehydrogenase subunit C: frdC (ECB_04024); succinate dehydrogenase subunit D: frdD (ECB_04023).
(R)-Malate <=> Pyruvate. (R)-Malate + NAD+ <=> Pyruvate + CO2 + NADH + H+ (R00215, EC 1.1.1.83). Catalysed by tartrate dehydrogenase/decarboxylase / D-malate dehydrogenase: yeaU (ECB_01770).
Pyruvate => Acetyl-CoA. Acetyl-CoA + Formate <=> CoA + Pyruvate (R00212, EC 2.3.1.54). Catalysed by formate C-acetyltransferase: pflB (ECB_00907), tdcE (ECB_02981).
Pyruvate => (S)-2-Acetolactate. (S)-2-Acetolactate + CO2 <=> 2 Pyruvate (R00226, EC 2.2.1.6). Catalysed by acetolactate synthase I/II/III large subunit: ilvI (ECB_00079), ilvB (ECB_03555), ilvG (ECB_03646); acetolactate synthase I/III small subunit: ilvH (ECB_00080), ilvN (ECB_03554); acetolactate synthase II small subunit: ilvM (ECB_03647).
Pyruvate => Acetyl-CoA. 2 Reduced ferredoxin + Acetyl-CoA + CO2 + 2 H+ <=> 2 Oxidized ferredoxin + Pyruvate + CoA (R01196, EC 1.2.7.1). Catalysed by pyruvate-ferredoxin/flavodoxin oxidoreductase: ydbK (ECB_01349).
Butanal => Butanoyl-CoA. Butanal + CoA + NAD+ <=> Butanoyl-CoA + NADH + H+ (R01172, EC 1.2.1.10). Catalysed by acetaldehyde dehydrogenase / alcohol dehydrogenase: adhE (ECB_01215); acetaldehyde dehydrogenase: mhpF (ECB_00305).
Butanoyl-CoA <=> Butanoic acid. Butanoyl-CoA + Acetate <=> Butanoic acid + Acetyl-CoA (R01179, EC 2.8.3.8). Catalysed by acetate CoA/acetoacetate CoA-transferase alpha subunit: atoD; acetate CoA/acetoacetate CoA-transferase beta subunit: atoA; acetate CoA-transferase: ydiF.
Crotonoyl-CoA <=> (S)-3-Hydroxybutanoyl-CoA. (S)-3-Hydroxybutanoyl-CoA <=> Crotonoyl-CoA + H2O (R03026, EC 4.2.1.150, 4.2.1.17). Catalysed by short-chain-enoyl-CoA hydratase: ECB_04074; 3-hydroxyacyl-CoA dehydrogenase / enoyl-CoA hydratase / 3-hydroxybutyryl-CoA epimerase: yfcX (ECB_02265); 3-hydroxyacyl-CoA dehydrogenase / enoyl-CoA hydratase / 3-hydroxybutyryl-CoA epimerase / enoyl-CoA isomerase: fadB (ECB_03737).
(S)-3-Hydroxybutanoyl-CoA <=> Acetoacetyl-CoA. (S)-3-Hydroxybutanoyl-CoA + NAD+ <=> Acetoacetyl-CoA + NADH + H+ (R01975, EC 1.1.1.35). Catalysed by 3-hydroxyacyl-CoA dehydrogenase / enoyl-CoA hydratase / 3-hydroxybutyryl-CoA epimerase: yfcX; 3-hydroxyacyl-CoA dehydrogenase / enoyl-CoA hydratase / 3-hydroxybutyryl-CoA epimerase / enoyl-CoA isomerase: fadB.
(S)-3-Hydroxybutanoyl-CoA <=> (R)-3-Hydroxybutanoyl-CoA (R03276, EC 5.1.2.3). Catalysed by 3-hydroxyacyl-CoA dehydrogenase / enoyl-CoA hydratase / 3-hydroxybutyryl-CoA epimerase: yfcX; 3-hydroxyacyl-CoA dehydrogenase / enoyl-CoA hydratase / 3-hydroxybutyryl-CoA epimerase / enoyl-CoA isomerase: fadB.
4-Hydroxybutanoic acid <=> Succinate semialdehyde. 4-Hydroxybutanoic acid + NAD+ <=> Succinate semialdehyde + NADH + H+ (R01644, EC 1.1.1.61). Catalysed by 4-hydroxybutyrate dehydrogenase / sulfolactaldehyde 3-reductase: yihU (ECB_03767).

Name of this pathway: Butanoate metabolism - Escherichia coli B REL606
KEGG pathway ebr00650
Class: Metabolism > Carbohydrate metabolism

## Modules complete in this genome
GABA (gamma-Aminobutyrate) shunt (M00027)
